Terpenoid backbone biosynthesis in Lactobacillus delbrueckii subsp. bulgaricus ATCC BAA-365
Subsystem of AGORA 1.03 Lactobacillus delbrueckii subsp. bulgaricus ATCC BAA-365, a genome-scale metabolic model of Lactobacillus delbrueckii subsp. bulgaricus ATCC BAA-365. It holds 7 reactions and 1 gene.

1. 1-deoxy-D-xylulose 5-phosphate synthase, EC 2.2.1.7
   Glyceraldehyde 3-phosphate + H+ + pyruvate → CO2 + 1-deoxy-D-xylulose 5-phosphate  (cytosol)

2. 1-deoxy-D-xylulose reductoisomerase, EC 1.1.1.267
   1-deoxy-D-xylulose 5-phosphate + H+ + NADPH → 2-C-methyl-D-erythritol 4-phosphate + NADP+  (cytosol)

3. 2-C-methyl-D-erythritol 4-phosphate cytidylyltransferase, EC 2.7.7.60
   2-C-methyl-D-erythritol 4-phosphate + CTP + H+ → 4-(cytidine 5-diphospho)-2-C-methyl-D-erythritol + Diphosphate  (cytosol)
   Genes: 321956.5.peg.1519

4. 4-(cytidine 5-diphospho)-2-C-methyl-D-erythritol kinase, EC 2.7.1.148
   4-(cytidine 5-diphospho)-2-C-methyl-D-erythritol + ATP → 2-phospho-4-(cytidine 5-diphospho)-2-C-methyl-D-erythritol + ADP + H+  (cytosol)

5. 2-C-methyl-D-erythritol 2,4-cyclodiphosphate synthase, EC 4.6.1.12
   2-phospho-4-(cytidine 5-diphospho)-2-C-methyl-D-erythritol → 2-C-methyl-D-erythritol 2,4-cyclodiphosphate + CMP  (cytosol)

6. 2C-methyl-D-erythritol 2,4 cyclodiphosphate dehydratase
   2-C-methyl-D-erythritol 2,4-cyclodiphosphate + NADH → 1-hydroxy-2-methyl-2-(E)-butenyl 4-diphosphate + H2O + NAD+  (cytosol)

7. 1-hydroxy-2-methyl-2-(E)-butenyl 4-diphosphate reductase (dmpp), EC 1.17.1.2
   1-hydroxy-2-methyl-2-(E)-butenyl 4-diphosphate + H+ + NADH → Dimethylallyl diphosphate + H2O + NAD+  (cytosol)